Bifidobacterium shunt in an organism or community that the file does not name
Subsystem of filtered-Reactions.tbl (DriesClose/Validation-PaRMMoSaHN), a genome-scale metabolic model of an organism or community that the file does not name. It holds 30 reactions and 21 genes.

1. ATP:acetate phosphotransferase (rxn00225_c0), EC 2.7.2.1
   ATP + Acetate <=> ADP + Acetylphosphate  (cytosol)
   Genes: EGBHEG_19490
   KEGG R00315; MetaNetX MNXR95269

2. 2-phospho-D-glycerate hydro-lyase (phosphoenolpyruvate-forming) (rxn00459_c0), EC 4.2.1.11
   2-Phospho-D-glycerate <=> H2O + Phosphoenolpyruvate  (cytosol)
   Genes: EGBHEG_25955
   KEGG R00658; MetaNetX MNXR97932

3. ATP:pyruvate 2-O-phosphotransferase (rxn00148_c0), EC 2.7.1.40
   H+ + ADP + Phosphoenolpyruvate => Pyruvate + ATP  (cytosol)
   Genes: EGBHEG_06850 or EGBHEG_25260
   KEGG R00200; MetaNetX MNXR103371

4. (S)-Lactate:NAD+ oxidoreductase (rxn00499_c0), EC 1.1.1.27
   NAD + L-Lactate <=> H+ + Pyruvate + NADH  (cytosol)
   Genes: EGBHEG_05185 or EGBHEG_11055 or EGBHEG_18560
   KEGG R00703; MetaNetX MNXR101040

5. GTP:pyruvate 2-O-phosphotransferase (rxn00304_c0), EC 2.7.1.40
   H+ + Phosphoenolpyruvate + GDP => Pyruvate + GTP  (cytosol)
   Genes: EGBHEG_06850 or EGBHEG_25260
   KEGG R00430; MetaNetX MNXR100460

6. CTP:pyruvate 2-O-phosphotransferase (rxn00411_c0), EC 2.7.1.40
   H+ + Phosphoenolpyruvate + CDP => Pyruvate + CTP  (cytosol)
   Genes: EGBHEG_06850 or EGBHEG_25260
   KEGG R00572; MetaNetX MNXR103373

7. UTP:pyruvate 2-O-phosphotransferase (rxn00460_c0), EC 2.7.1.40
   H+ + UDP + Phosphoenolpyruvate => Pyruvate + UTP  (cytosol)
   Genes: EGBHEG_06850 or EGBHEG_25260
   KEGG R00659; MetaNetX MNXR103372

8. ITP:pyruvate 2-O-phosphotransferase (rxn00517_c0), EC 2.7.1.40
   H+ + Phosphoenolpyruvate + IDP => Pyruvate + ITP  (cytosol)
   Genes: EGBHEG_06850 or EGBHEG_25260
   KEGG R00724; MetaNetX MNXR103374

9. dATP:pyruvate 2-O-phosphotransferase (rxn00840_c0), EC 2.7.1.40
   H+ + Phosphoenolpyruvate + dADP => Pyruvate + dATP  (cytosol)
   Genes: EGBHEG_06850 or EGBHEG_25260
   KEGG R01138; MetaNetX MNXR97145

10. dGTP:pyruvate 2-O-phosphotransferase (rxn01354_c0), EC 2.7.1.40
   H+ + Phosphoenolpyruvate + dGDP => Pyruvate + dGTP  (cytosol)
   Genes: EGBHEG_06850 or EGBHEG_25260
   KEGG R01858; MetaNetX MNXR95613

11. NTP:pyruvate O2-phosphotransferase (rxn01667_c0), EC 2.7.1.40
   H+ + Phosphoenolpyruvate + NDP => Pyruvate + NTP  (cytosol)
   Genes: EGBHEG_06850 or EGBHEG_25260
   KEGG R02320; MetaNetX MNXR107441

12. D-glucose-6-phosphate aldose-ketose-isomerase (rxn00558_c0), EC 5.3.1.9
   D-glucose-6-phosphate <=> D-fructose-6-phosphate  (cytosol)
   Genes: EGBHEG_08375 or EGBHEG_23370
   KEGG R00771; MetaNetX MNXR106678

13. D-Fructose 6-phosphate:D-glyceraldehyde-3-phosphate glycolaldehyde transferase (rxn00785_c0), EC 2.2.1.1
   D-fructose-6-phosphate + Glyceraldehyde3-phosphate <=> D-Xylulose5-phosphate + D-Erythrose4-phosphate  (cytosol)
   Genes: EGBHEG_03105 or EGBHEG_07880 or EGBHEG_07930 or EGBHEG_09055
   KEGG R01067; MetaNetX MNXR106812

14. Sedoheptulose-7-phosphate:D-glyceraldehyde-3-phosphate glycolaldehyde transferase (rxn01200_c0), EC 2.2.1.1
   Glyceraldehyde3-phosphate + Sedoheptulose7-phosphate <=> ribose-5-phosphate + D-Xylulose5-phosphate  (cytosol)
   Genes: EGBHEG_03105 or EGBHEG_07880 or EGBHEG_07930 or EGBHEG_09055
   MetaNetX MNXR107105

15. sedoheptulose-7-phosphate:D-glyceraldehyde-3-phosphate glycolaldehydetransferase (rxn04443_c0), EC 2.2.1.1
   ribose-5-phosphate + Aminofructose 6-phosphate <=> Sedoheptulose7-phosphate + Iminoerythrose 4-phosphate  (cytosol)
   Genes: EGBHEG_03105 or EGBHEG_07880 or EGBHEG_07930 or EGBHEG_09055
   MetaNetX MNXR110376

16. sedoheptulose-7-phosphate:D-glyceraldehyde-3-phosphate glyceronetransferase (rxn01333_c0), EC 2.2.1.2
   Glyceraldehyde3-phosphate + Sedoheptulose7-phosphate <=> D-fructose-6-phosphate + D-Erythrose4-phosphate  (cytosol)
   Genes: EGBHEG_03100 or EGBHEG_07875 or EGBHEG_07925 or EGBHEG_09050
   KEGG R08575; MetaNetX MNXR112107

17. beta-D-Glucose 6-phosphate ketol-isomerase (rxn02380_c0), EC 5.3.1.9
   beta-D-Glucose 6-phosphate <=> D-fructose-6-phosphate  (cytosol)
   Genes: EGBHEG_08375 or EGBHEG_23370

18. beta-D-Fructose 6-phosphate:D-glyceraldehyde-3-phosphate glycolaldehyde transferase (rxn15271_c0), EC 2.2.1.1
   Glyceraldehyde3-phosphate + 6-O-phosphonato-beta-D-fructofuranose <=> D-Xylulose5-phosphate + D-Erythrose4-phosphate  (cytosol)
   Genes: EGBHEG_03105 or EGBHEG_07880 or EGBHEG_07930 or EGBHEG_09055

19. D-xylulose-5-phosphate:thiamin diphosphate glycolaldehydetransferase (rxn04676_c0), EC 2.2.1.1
   TPP + D-Xylulose5-phosphate <=> Glyceraldehyde3-phosphate + 2-(1,2-Dihydroxyethyl)-TPP  (cytosol)
   Genes: EGBHEG_03105 or EGBHEG_07880 or EGBHEG_07930 or EGBHEG_09055
   KEGG R06861; MetaNetX MNXR110598

20. D-Glyceraldehyde-3-phosphate:NAD+ oxidoreductase(phosphorylating) (rxn00781_c0), EC 1.2.1.12
   Phosphate + NAD + Glyceraldehyde3-phosphate <=> H+ + NADH + 1,3-Bisphospho-D-glycerate  (cytosol)
   Genes: EGBHEG_25930
   KEGG R01061; MetaNetX MNXR100040

21. ATP:3-phospho-D-glycerate 1-phosphotransferase (rxn01100_c0), EC 2.7.2.3
   ATP + 3-Phosphoglycerate <=> ADP + 1,3-Bisphospho-D-glycerate  (cytosol)
   Genes: EGBHEG_25935
   KEGG R01512; MetaNetX MNXR102538

22. Sedoheptulose-7-phosphate:D-glyceraldehyde-3-phosphate glycolaldehyde transferase (rxn15228_c0), EC 2.2.1.1
   Glyceraldehyde3-phosphate + Sedoheptulose7-phosphate <=> D-Xylulose5-phosphate + alpha-D-Ribose 5-phosphate  (cytosol)
   Genes: EGBHEG_03105 or EGBHEG_07880 or EGBHEG_07930 or EGBHEG_09055

23. sedoheptulose-7-phosphate:D-glyceraldehyde-3-phosphate glycolaldehydetransferase (rxn15630_c0), EC 2.2.1.1
   Aminofructose 6-phosphate + alpha-D-Ribose 5-phosphate <=> Sedoheptulose7-phosphate + Iminoerythrose 4-phosphate  (cytosol)
   Genes: EGBHEG_03105 or EGBHEG_07880 or EGBHEG_07930 or EGBHEG_09055

24. D-Sedoheptulose-7-phosphate:thiamin diphosphate glycolaldehydetransferase (rxn04678_c0), EC 2.2.1.1
   TPP + Sedoheptulose7-phosphate <=> ribose-5-phosphate + 2-(1,2-Dihydroxyethyl)-TPP  (cytosol)
   Genes: EGBHEG_03105 or EGBHEG_07880 or EGBHEG_07930 or EGBHEG_09055
   MetaNetX MNXR110600

25. D-Sedoheptulose-7-phosphate:thiamin diphosphate glycolaldehydetransferase (rxn15640_c0), EC 2.2.1.1
   TPP + Sedoheptulose7-phosphate <=> 2-(1,2-Dihydroxyethyl)-TPP + alpha-D-Ribose 5-phosphate  (cytosol)
   Genes: EGBHEG_03105 or EGBHEG_07880 or EGBHEG_07930 or EGBHEG_09055

26. 2-Phospho-D-glycerate 2,3-phosphomutase (rxn01106_c0), EC 5.4.2.12
   2-Phospho-D-glycerate <=> 3-Phosphoglycerate  (cytosol)
   Genes: EGBHEG_00010 or EGBHEG_25945
   KEGG R01518; MetaNetX MNXR102547

27. alpha-D-Glucose 6-phosphate ketol-isomerase (rxn01977_c0), EC 5.3.1.9
   D-glucose-6-phosphate <=> beta-D-Glucose 6-phosphate  (cytosol)
   Genes: EGBHEG_08375 or EGBHEG_23370

28. 3-Mercaptolactate:NAD+ oxidoreductase (rxn02228_c0), EC 1.1.1.27
   NAD + 3-Mercaptolactate <=> H+ + NADH + Mercaptopyruvate  (cytosol)
   Genes: EGBHEG_05185 or EGBHEG_11055 or EGBHEG_18560
   KEGG R03104; MetaNetX MNXR107949

29. 3-Phospho-D-erythronate hydro-lyase (rxn02936_c0), EC 4.2.1.11
   3-Phospho-D-erythronate <=> H2O + Phosphoenol-4-deoxy-3-tetrulosonate  (cytosol)
   Genes: EGBHEG_25955
   KEGG R04206; MetaNetX MNXR108733

30. alpha-D-Glucose 6-phosphate ketol-isomerase (rxn15364_c0), EC 5.3.1.9
   6-O-phosphonato-alpha-D-glucopyranose <=> 6-O-phosphonato-beta-D-fructofuranose  (cytosol)
   Genes: EGBHEG_08375 or EGBHEG_23370